A KEGG organism pathway
Organism: Listeria monocytogenes serotype 7 SLCC2482 (Prokaryotes > Bacteria > Bacilli > Listeria)
Genes are placed on KEGG's reference pathway by orthology. The organism may not use every step.

Reactions
- Catechol => 2-Hydroxymuconate semialdehyde. Catechol + Oxygen <=> 2-Hydroxymuconate semialdehyde (R00816, EC 1.13.11.2). Catalysed by catechol 2,3-dioxygenase: LMOSLCC2482_0698.
- 2-Hydroxymuconate <=> gamma-Oxalocrotonate (R03966, EC 5.3.2.6). Catalysed by 4-oxalocrotonate tautomerase: LMOSLCC2482_2569.
- Acetaldehyde => Acetyl-CoA. Acetaldehyde + CoA + NAD+ <=> Acetyl-CoA + NADH + H+ (R00228, EC 1.2.1.10). Catalysed by acetaldehyde dehydrogenase / alcohol dehydrogenase: adhE (LMOSLCC2482_1695).
- 4-Methylcatechol => 2-Hydroxy-5-methyl-cis,cis-muconic semialdehyde. 4-Methylcatechol + Oxygen <=> 2-Hydroxy-5-methyl-cis,cis-muconic semialdehyde (R05295, EC 1.13.11.2). Catalysed by catechol 2,3-dioxygenase: LMOSLCC2482_0698.
- 2-Hydroxy-5-methyl-cis,cis-muconate <=> 2-Oxo-5-methyl-cis-muconate (R05389, EC 5.3.2.6). Catalysed by 4-oxalocrotonate tautomerase: LMOSLCC2482_2569.
- 2,3-Dihydroxytoluene => 2-Hydroxy-6-keto-2,4-heptadienoate. 2,3-Dihydroxytoluene + Oxygen <=> 2-Hydroxy-6-keto-2,4-heptadienoate (R04089, EC 1.13.11.2). Catalysed by catechol 2,3-dioxygenase: LMOSLCC2482_0698.
- 3-Vinylcatechol => 2-Hydroxy-6-oxoocta-2,4,7-trienoate. 3-Vinylcatechol + Oxygen <=> 2-Hydroxy-6-oxoocta-2,4,7-trienoate (R05404, EC 1.13.11.2). Catalysed by catechol 2,3-dioxygenase: LMOSLCC2482_0698.
- 1-Hydroxymethylnaphthalene => 1-Naphthaldehyde. 1-Hydroxymethylnaphthalene + NAD+ <=> 1-Naphthaldehyde + NADH + H+ (R06917, EC 1.1.1.1). Catalysed by acetaldehyde dehydrogenase / alcohol dehydrogenase: adhE.
- (2-Naphthyl)methanol => 2-Naphthaldehyde. (2-Naphthyl)methanol + NAD+ <=> 2-Naphthaldehyde + NADH + H+ (R06927, EC 1.1.1.1). Catalysed by acetaldehyde dehydrogenase / alcohol dehydrogenase: adhE.

The pathway described above: Degradation of aromatic compounds - Listeria monocytogenes serotype 7 SLCC2482
KEGG pathway lmz01220
Class: Pathway map
